# Alanine, aspartate and glutamate metabolism - Methanobrevibacter sp. TLL-48-HuF1
KEGG pathway metv00250
Organism: Methanobrevibacter sp. TLL-48-HuF1 (Prokaryotes > Archaea > Methanobacteriota > Methanobrevibacter)
Genes are placed on KEGG's reference pathway by orthology. The organism may not use every step.
Class: Metabolism > Amino acid metabolism

Reactions:
* L-Glutamate <=> Ammonia + 2-Oxoglutarate. L-Glutamate + NADP+ + H2O <=> 2-Oxoglutarate + Ammonia + NADPH + H+ (R00248, EC 1.4.1.4). Catalysed by glutamate dehydrogenase (NADP+): gdhA (K4897_07045).
* L-Glutamate => L-Glutamine. ATP + L-Glutamate + Ammonia <=> ADP + Orthophosphate + L-Glutamine (R00253, EC 6.3.1.2). Catalysed by glutamine synthetase: glnA (K4897_04200).
* L-Glutamine => Ammonia + L-Glutamate. L-Glutamine + H2O <=> L-Glutamate + Ammonia (R00256, EC 3.5.1.2, 6.3.5.5). Catalysed by carbamoyl-phosphate synthase large subunit: carB (K4897_02950); carbamoyl-phosphate synthase small subunit: carA (K4897_02955); phosphoribosylformylglycinamidine synthase subunit PurQ / glutaminase: purQ (K4897_08620).
* L-Glutamine => Carbamoyl phosphate. 2 ATP + L-Glutamine + HCO3- + H2O <=> 2 ADP + Orthophosphate + L-Glutamate + Carbamoyl phosphate (R00575, EC 6.3.5.5). Catalysed by carbamoyl-phosphate synthase large subunit: carB; carbamoyl-phosphate synthase small subunit: carA.
* 2-Oxoglutaramate => 2-Oxoglutarate. 2-Oxoglutaramate + H2O <=> 2-Oxoglutarate + Ammonia (R00269, EC 3.5.1.3). Catalysed by omega-amidase: K4897_03010.
* L-Glutamine => D-Glucosamine 6-phosphate. L-Glutamine + D-Fructose 6-phosphate <=> L-Glutamate + D-Glucosamine 6-phosphate (R00768, EC 2.6.1.16). Catalysed by glutamine---fructose-6-phosphate transaminase (isomerizing): glmS (K4897_08630).
* L-Glutamine => 5-Phosphoribosylamine. 5-Phosphoribosylamine + Diphosphate + L-Glutamate <=> L-Glutamine + 5-Phospho-alpha-D-ribose 1-diphosphate + H2O (R01072, EC 2.4.2.14). Catalysed by amidophosphoribosyltransferase: purF (K4897_00055).
* 2-Oxosuccinamate => Oxaloacetate. 2-Oxosuccinamate + H2O <=> Oxaloacetate + Ammonia (R00348, EC 3.5.1.3). Catalysed by omega-amidase: K4897_03010.
* L-Aspartate <=> Oxaloacetate. L-Aspartate + 2-Oxoglutarate <=> Oxaloacetate + L-Glutamate (R00355, EC 2.6.1.1). Catalysed by aspartate aminotransferase: K4897_07565.
* L-Aspartate <=> L-Asparagine. ATP + L-Aspartate + L-Glutamine + H2O <=> AMP + Diphosphate + L-Asparagine + L-Glutamate (R00578, EC 6.3.5.4). Catalysed by asparagine synthase (glutamine-hydrolysing): K4897_01240.
* L-Aspartate => N6-(1,2-Dicarboxyethyl)-AMP. GTP + IMP + L-Aspartate <=> GDP + Orthophosphate + N6-(1,2-Dicarboxyethyl)-AMP (R01135, EC 6.3.4.4). Catalysed by adenylosuccinate synthase: K4897_08190.
* N6-(1,2-Dicarboxyethyl)-AMP => Fumarate. N6-(1,2-Dicarboxyethyl)-AMP <=> Fumarate + AMP (R01083, EC 4.3.2.2). Catalysed by adenylosuccinate lyase: purB (K4897_05660).
* L-Aspartate => N-Carbamoyl-L-aspartate. Carbamoyl phosphate + L-Aspartate <=> Orthophosphate + N-Carbamoyl-L-aspartate (R01397, EC 2.1.3.2). Catalysed by aspartate carbamoyltransferase catalytic subunit: pyrB (K4897_05020); aspartate carbamoyltransferase regulatory subunit: pyrI (K4897_07170).
* L-Aspartate => N-(L-Arginino)succinate. ATP + L-Citrulline + L-Aspartate <=> AMP + Diphosphate + N-(L-Arginino)succinate (R01954, EC 6.3.4.5). Catalysed by argininosuccinate synthase: K4897_06040.
* N-(L-Arginino)succinate => Fumarate. N-(L-Arginino)succinate <=> Fumarate + L-Arginine (R01086, EC 4.3.2.1). Catalysed by argininosuccinate lyase: argH (K4897_01420).
